AGORA2 Escherichia coli O104 H4 str 11 4632 C4: Cell wall biosynthesis
Organism: Escherichia coli O104 H4 str 11 4632 C4
39 reactions and 36 genes.

1. R07384
   CMP + 2 proton + Plasmenylethanolamine <=> 1-Alkenyl-2-acylglycerol + CDP-ethanolamine(1-)  (cytosol)
   Genes: EUNG_RS01360 or WP_000964131.1

2. Ethanolamine ammonia-lyase, EC 4.3.1.7
   Ethanolamine => Acetaldehyde + Ammonium  (cytosol)
   Genes: EUNG_RS12320 or (EUNG_RS12325 or WP_000372364.1) or (WP_000423729.1 or EUNG_RS19715)

3. Ethanolamine phosphorylase, EC 4.99.1.-
   Ethanolamine + hydrogenphosphate => (2-Aminoethyl)phosphonate + Hydrogen peroxide  (cytosol)
   Genes: EUNG_RS07515

4. glucosamine-1-phosphate N-acetyltransferase, EC 2.3.1.157
   Acetyl-CoA + D-Glucosamine 1-phosphate => N-Acetyl-D-glucosamine 1-phosphate + Coenzyme A + proton  (cytosol)
   Genes: 1068620.3.4224_5_4.peg

5. glutamine synthetase (uaaAgld), EC 6.3.1.2
   ATP + Ammonium + Undecaprenyl-diphospho-N-acetylmuramoyl-(N-acetylglucosamine)-L-alanyl-D-glutamyl-L-lysyl-D-alanyl-D-alanine => ADP + proton + hydrogenphosphate + Undecaprenyl-diphospho-N-acetylmuramoyl-(N-acetylglucosamine)-L-alanyl-D-glutaminyl-L-lysyl-D-alanyl-D-alanine  (cytosol)
   Genes: EUNG_RS04600

6. 3-hydroxybutyryl-CoA dehydrogenase, EC 1.1.1.157
   3-hydroxyadipyl-CoA + Nicotinamide adenine dinucleotide => 2 proton + Nicotinamide adenine dinucleotide - reduced + 3-Oxoadipyl-CoA  (cytosol)

7. Hexadecanoyl(palmitoyl)-glycerol-3-phosphate O-acyltransferase
   Glycerol 3-phosphate + fa6coa,Iso-C16:0 CoA Isohexadecanoyl-CoA <=> 1-hexadecanoyl-sn-glycerol 3-phosphate + Coenzyme A  (cytosol)
   Genes: (WP_001272796.1 or EUNG_RS03725) or (EUNG_RS08930 and EUNG_RS19920)

8. phosphoglucosamine mutase, EC 5.4.2.10
   D-Glucosamine 1-phosphate <=> D-Glucosamine 6-phosphate  (cytosol)
   Genes: 1068620.3.3572_3.peg

9. Stearoyl-glycerol-3-phosphate O-acyltransferase
   Glycerol 3-phosphate + Stearoyl-CoA (n-C18:0CoA) => 1-octadecanoyl-sn-glycerol 3-phosphate + Coenzyme A  (cytosol)
   Genes: (WP_001272796.1 or EUNG_RS03725) or (EUNG_RS19920 and EUNG_RS08930)

10. Tetradecanoyl-CoA(myristoyl)-glycerol-3-phosphate O-acyltransferase
   Glycerol 3-phosphate + Tetradecanoyl-CoA (n-C14:0CoA) <=> 1-tetradecanoyl-sn-glycerol 3-phosphate + Coenzyme A  (cytosol)
   Genes: (WP_001272796.1 or EUNG_RS03725) or (EUNG_RS08930 and EUNG_RS19920)

11. dTDP-4-amino-4,6-dideoxy-D-glucose transaminase, EC 2.6.1.59
   dTDP-4-dehydro-6-deoxy-alpha-D-glucose(2-) + L-glutamate => 2-Oxoglutarate + dTDP-4-amino-4,6-dideoxy-D-galactose  (cytosol)
   Genes: EUNG_RS04985

12. dTDP-4-amino-4,6-dideoxy-D-glucose acetyltransferase, EC 2.3.1.210
   Acetyl-CoA + dTDP-4-amino-4,6-dideoxy-D-galactose => Coenzyme A + dTDP-4-acetamido-4,6-dideoxy-D-galactose + proton  (cytosol)
   Genes: EUNG_RS04990

13. DTDP-4-Dehydrorhamnose 3, 5-Epimerase, EC 5.1.3.13
   dTDP-4-dehydro-6-deoxy-alpha-D-glucose(2-) => dTDP-4-dehydro-6-deoxy-L-mannose(2-)  (cytosol)

14. myristoyl-lipoteichoic acid synthesis (n=24), linked, N-acetylglucosamine substituted, EC 2.7.8.-
   Myristoyllipoteichoic acid (n=24), linked, unsubstituted + 24 UDP-N-acetyl-alpha-D-glucosamine(2-) <=> 24 proton + Myristoyllipoteichoic acid (n=24), linked, N-acetyl-D-glucosamine + 24 UDP  (cytosol)
   Genes: EUNG_RS05020

15. palmitoyl-lipoteichoic acid synthesis (n=24), linked, N-acetylglucosamine substituted, EC 2.7.8.-
   Palmitoyllipoteichoic acid (n=24), linked, unsubstituted + 24 UDP-N-acetyl-alpha-D-glucosamine(2-) <=> 24 proton + Palmitoyllipoteichoic acid (n=24), linked, N-acetyl-D-glucosamine + 24 UDP  (cytosol)
   Genes: EUNG_RS05020

16. stearoyl-lipoteichoic acid synthesis (n=24), linked, N-acetylglucosamine substituted, EC 2.7.8.-
   Stearoyllipoteichoic acid (n=24), linked, unsubstituted + 24 UDP-N-acetyl-alpha-D-glucosamine(2-) <=> 24 proton + Stearoyllipoteichoic acid (n=24), linked, N-acetyl-D-glucosamine + 24 UDP  (cytosol)
   Genes: EUNG_RS05020

17. anteisopentadecanoyl-lipoteichoic acid synthesis (n=24), linked, N-acetylglucosamine substituted, EC 2.7.8.-
   Anteisopentadecanoyllipoteichoic acid (n=24), linked, unsubstituted + 24 UDP-N-acetyl-alpha-D-glucosamine(2-) <=> Anteisopentadecanoyllipoteichoic acid (n=24), linked, N-acetyl-D-glucosamine + 24 proton + 24 UDP  (cytosol)
   Genes: EUNG_RS05020

18. anteisoheptadecanoyl-lipoteichoic acid synthesis (n=24), linked, N-acetylglucosamine substituted, EC 2.7.8.-
   Anteisoheptadecanoyllipoteichoic acid (n=24), linked, unsubstituted + 24 UDP-N-acetyl-alpha-D-glucosamine(2-) <=> Anteisoheptadecanoyllipoteichoic acid (n=24), linked, N-acetyl-D-glucosamine + 24 proton + 24 UDP  (cytosol)
   Genes: EUNG_RS05020

19. isotetradecanoyl-lipoteichoic acid synthesis (n=24), linked, N-acetylglucosamine substituted, EC 2.7.8.-
   Isotetradecanoyllipoteichoic acid (n=24), linked, unsubstituted + 24 UDP-N-acetyl-alpha-D-glucosamine(2-) <=> 24 proton + Isotetradecanoyllipoteichoic acid (n=24), linked, N-acetyl-D-glucosamine + 24 UDP  (cytosol)
   Genes: EUNG_RS05020

20. isopentadecanoyl-lipoteichoic acid synthesis (n=24), linked, N-acetylglucosamine substituted, EC 2.7.8.-
   Isopentadecanoyllipoteichoic acid (n=24), linked, unsubstituted + 24 UDP-N-acetyl-alpha-D-glucosamine(2-) <=> 24 proton + Isopentadecanoyllipoteichoic acid (n=24), linked, N-acetyl-D-glucosamine + 24 UDP  (cytosol)
   Genes: EUNG_RS05020

21. isohexadecanoyl-lipoteichoic acid synthesis (n=24), linked, N-acetylglucosamine substituted, EC 2.7.8.-
   Isohexadecanoyllipoteichoic acid (n=24), linked, unsubstituted + 24 UDP-N-acetyl-alpha-D-glucosamine(2-) <=> 24 proton + Isohexadecanoyllipoteichoic acid (n=24), linked, N-acetyl-D-glucosamine + 24 UDP  (cytosol)
   Genes: EUNG_RS05020

22. isoheptadecanoyl-lipoteichoic acid synthesis (n=24), linked, N-acetylglucosamine substituted, EC 2.7.8.-
   Isoheptadecanoyllipoteichoic acid (n=24), linked, unsubstituted + 24 UDP-N-acetyl-alpha-D-glucosamine(2-) <=> 24 proton + Isoheptadecanoyllipoteichoic acid (n=24), linked, N-acetyl-D-glucosamine + 24 UDP  (cytosol)
   Genes: EUNG_RS05020

23. UDP-N-acetylenolpyruvoylglucosamine reductase, EC 1.1.1.158
   proton + Nicotinamide adenine dinucleotide phosphate - reduced + UDP-N-acetyl-3-O-(1-carboxyvinyl)-D-glucosamine => Nicotinamide adenine dinucleotide phosphate + UDP-N-acetylmuramate  (cytosol)
   Genes: WP_001016695.1 or EUNG_RS04070

24. UDP-N-acetylmuramoyl-L-alanine synthetase, EC 6.3.2.8
   L-alanine + ATP + UDP-N-acetylmuramate => ADP + proton + hydrogenphosphate + UDP-N-acetylmuramoyl-L-alanine  (cytosol)
   Genes: EUNG_RS01340 or (WP_000919231.1 or WP_000044868.1)

25. UDP-N-acetylmuramoyl-L-alanyl-D-glutamate synthetase, EC 6.3.2.9
   ATP + D-Glutamate + UDP-N-acetylmuramoyl-L-alanine => ADP + proton + hydrogenphosphate + UDP-N-acetylmuramoyl-L-alanyl-D-glutamate  (cytosol)
   Genes: EUNG_RS01355

26. UDP-N-acetylmuramoyl-L-alanyl-D-glutamate:L-lysine ligase
   ATP + L-lysine + UDP-N-acetylmuramoyl-L-alanyl-D-glutamate <=> ADP + proton + hydrogenphosphate + UDP-N-acetylmuramoyl-L-alanyl-alpha-D-glutamyl-L-lysine  (cytosol)
   Genes: EUNG_RS10075 or WP_000192748.1

27. UDP-N-acetylmuramoyl-L-alanyl-D-glutamyl-meso-2,6-diaminopimelate synthetase, EC 6.3.2.13
   meso-2,6-Diaminoheptanedioate + ATP + UDP-N-acetylmuramoyl-L-alanyl-D-glutamate => ADP + proton + hydrogenphosphate + UDP-N-acetylmuramoyl-L-alanyl-D-gamma-glutamyl-meso-2,6-diaminopimelate  (cytosol)
   Genes: EUNG_RS01370

28. UDP-N-acetylmuramoyl-L-alanyl-D-glutamyl-meso-2,6-diaminopimeloyl-D-alanyl-D-alanine synthetase, EC 6.3.2.15
   D-Alanyl-D-alanine + ATP + UDP-N-acetylmuramoyl-L-alanyl-D-gamma-glutamyl-meso-2,6-diaminopimelate => ADP + proton + hydrogenphosphate + UDP-N-acetylmuramoyl-L-alanyl-D-glutamyl-meso-2,6-diaminopimeloyl-D-alanyl-D-alanine  (cytosol)

29. phospho-N-acetylmuramoyl-pentapeptide-transferase (meso-2,6-diaminopimelate), EC 2.7.8.13
   Undecaprenyl phosphate + UDP-N-acetylmuramoyl-L-alanyl-D-glutamyl-meso-2,6-diaminopimeloyl-D-alanyl-D-alanine => Undecaprenyl-diphospho-N-acetylmuramoyl-L-alanyl-D-glutamyl-meso-2,6-diaminopimeloyl-D-alanyl-D-alanine + UMP  (cytosol)
   Genes: EUNG_RS01360 or WP_000964131.1

30. UDP-N-acetylglucosamine-N-acetylmuramyl-(pentapeptide)pyrophosphoryl-undecaprenol N-acetylglucosamine transferase, EC 2.4.1.227
   UDP-N-acetyl-alpha-D-glucosamine(2-) + Undecaprenyl-diphospho-N-acetylmuramoyl-L-alanyl-D-glutamyl-meso-2,6-diaminopimeloyl-D-alanyl-D-alanine => proton + Undecaprenyl-diphospho-N-acetylmuramoyl-(N-acetylglucosamine)-L-ala-D-glu-meso-2,6-diaminopimeloyl-D-ala-D-ala + UDP  (cytosol)
   Genes: WP_000016559.1 or EUNG_RS01345

31. glutamine synthetase (uaagmda), EC 6.3.1.2
   ATP + Ammonium + Undecaprenyl-diphospho-N-acetylmuramoyl-(N-acetylglucosamine)-L-ala-D-glu-meso-2,6-diaminopimeloyl-D-ala-D-ala => ADP + proton + hydrogenphosphate + Undecaprenyl-diphospho-N-acetylmuramoyl-(N-acetylglucosamine)-L-alanyl-D-glutaminyl-meso-2,6-diaminopimeloyl-D-alanyl-D-alanine  (cytosol)
   Genes: EUNG_RS04600

32. Peptidoglycan subunit synthesis
   Peptidoglycan polymer (n-1 subunits) + proton + Undecaprenyl-diphospho-N-acetylmuramoyl-(N-acetylglucosamine)-L-ala-D-glu-meso-2,6-diaminopimeloyl-D-ala-D-ala => Peptidoglycan polymer (n subunits) + Carbon dioxide + Undecaprenyl diphosphate  (cytosol)
   Genes: EUNG_RS07380 or EUNG_RS01060

33. undecaprenyl-diphosphatase, EC 3.6.1.27
   Water + Undecaprenyl diphosphate => proton + hydrogenphosphate + Undecaprenyl phosphate  (cytosol)
   Genes: EUNG_RS08940 or WP_001305111.1 or WP_000892317.1

34. UDP-N-acetylglucosamine:undecaprenylphosphate N-acetylglucosamine -1-phosphate transferase, EC 2.7.8.33
   UDP-N-acetyl-alpha-D-glucosamine(2-) + Undecaprenyl phosphate => UMP + Undecaprenyl diphospho N-acetyl-glucosamine  (cytosol)
   Genes: EUNG_RS05020

35. phospho-N-acetylmuramoyl-pentapeptide-transferase (gamma-glutamate), EC 2.7.8.13
   UDP-N-acetylmuramoyl-L-alanyl-gamma-D-glutamyl-L-lysyl-D-alanyl-D-alanine + Undecaprenyl phosphate => Undecaprenyl-diphospho-N-acetylmuramoyl-L-alanyl-gamma-D-glutamyl-L-lysyl-D-alanyl-D-alanine + UMP  (cytosol)
   Genes: WP_000964131.1 or EUNG_RS01360

36. UDP-N-acetylglucosamine-N-acetylmuramyl-(pentapeptide)pyrophosphoryl-undecaprenol N-acetylglucosamine transferase, EC 2.4.1.227
   Undecaprenyl-diphospho-N-acetylmuramoyl-L-alanyl-gamma-D-glutamyl-L-lysyl-D-alanyl-D-alanine + UDP-N-acetyl-alpha-D-glucosamine(2-) => proton + Undecaprenyl-diphospho-N-acetylmuramoyl-(N-acetylglucosamine)-L-alanyl-gamma-D-glutamyl-L-lysyl-D-alanyl-D-alanine + UDP  (cytosol)
   Genes: EUNG_RS01345 or WP_000016559.1

37. glutamine synthetase (uaaGgla), EC 6.3.1.2
   ATP + Ammonium + Undecaprenyl-diphospho-N-acetylmuramoyl-(N-acetylglucosamine)-L-alanyl-gamma-D-glutamyl-L-lysyl-D-alanyl-D-alanine => ADP + proton + hydrogenphosphate + Undecaprenyl-diphospho-N-acetylmuramoyl-(N-acetylglucosamine)-L-alanyl-D-isoglutaminyl-L-lysyl-D-alanyl-D-alanine  (cytosol)
   Genes: EUNG_RS04600

38. Undecaprenyl diphosphate synthase, EC 2.5.1.31
   Farnesyl diphosphate + 8 Isopentenyl diphosphate => 8 Diphosphate + Undecaprenyl diphosphate  (cytosol)
   Genes: EUNG_RS00945

39. URFGTT, EC 2.1.1.-
   2-Octaprenyl-6-methoxy-1,4-benzoquinone + S-Adenosyl-L-methionine => 2-Octaprenyl-3-methyl-6-methoxy-1,4-benzoquinone + S-Adenosyl-L-homocysteine + proton  (cytosol)
   Genes: 1068620.3.4320_13.peg